One subsystem of 426430.24 (emmamglass/PATHGENN), a genome-scale metabolic model of Staphylococcus aureus subsp. aureus str. Newman: 9 reactions and 13 genes.
The model file names no subsystems; reactions are grouped by the subsystem or pathway that their identifiers have in BiGG, VMH, KEGG or MetaCyc, so a group may be only a fragment of its pathway.
Gene identifiers with a prefix, such as sac:SACOL0235, appear to be sequence matches in KEGG and can belong to other species.

1. 2,3-cis-polyol(DPN) dehydrogenase (C3-5), EC 1.1.1.9
   Xylitol + NAD <-> D-Lyxulose + NADH + H+  (cytosol)
   Genes: sac:SACOL0235 or sac:SACOL0233

2. ATP:D-ribulose 5-phosphotransferase, EC 2.7.1.16
   alpha-D-Ribulose + ATP <-> ADP + H+ + D-Ribulose5-phosphate  (cytosol)
   Genes: sac:SACOL0598

3. D-Ribitol-5-phosphate:NADP+ 2-oxidoreductase, EC 1.1.1.137, 1.1.1.405
   NADP + Ribitol 5-phosphate <-> NADPH + H+ + D-Ribulose5-phosphate  (cytosol)
   Genes: sam:MW0232 or sac:SACOL0237

4. ATP:L-ribulose 5-phosphotransferase, EC 2.7.1.16
   L-Ribulose + ATP <-> L-ribulose-5-phosphate + ADP + H+  (cytosol)
   Genes: sac:SACOL0598

5. Ribulose Phosphate 3 Epimerase, EC 5.-.-.-, 5.1.3.1, 5.1.3.22
   L-ribulose-5-phosphate <-> L-Xylulose 5-phosphate  (cytosol)
   Genes: src:M271_39285

6. CTP:D-ribitol-5-phosphate cytidylyltransferase, EC 2.7.7.40
   Ribitol 5-phosphate + CTP <-> CDP-ribitol + PPi  (cytosol)
   Genes: sau:SA0241 or sau:SA0245

7. 2,5-dioxopentanoate:NADP+ 5-oxidoreductase, EC 1.2.1.26, 1.2.1.3
   2,5-Dioxopentanoate + H2O + NADP <-> NADPH + 2-Oxoglutarate + 2 H+  (cytosol)
   Genes: sam:MW1861 or sac:SACOL0154 or sau:SA1924

8. GALU, EC 2.7.7.9
   Glucose-1-phosphate + UTP <-> PPi + UDP-glucose  (cytosol)
   Genes: sau:SA2288

9. D-Altronate:NAD+ 3-oxidoreductase, EC 1.1.1.58
   D-Altronate + NAD <-> D-Tagaturonate + NADH + H+  (cytosol)
   Genes: sbu:SpiBuddy_3010

Genes: sac:SACOL0235, sac:SACOL0233, sac:SACOL0598, sau:SA0241, sau:SA0245, sam:MW0232, sac:SACOL0237, sam:MW1861, sac:SACOL0154, sau:SA1924, sau:SA2288, sbu:SpiBuddy_3010, src:M271_39285

Subsystem: Pentose and glucuronate interconversions